# Butanoate metabolism - Lacticaseibacillus paracasei LC2W
KEGG pathway lce00650
Organism: Lacticaseibacillus paracasei LC2W (Prokaryotes > Bacteria > Bacilli > Lacticaseibacillus)
Projected from a reference pathway through KEGG orthologs, so not all of it need apply to this organism.
Class: Metabolism > Carbohydrate metabolism

## Reactions
- Acetyl-CoA <=> Acetoacetyl-CoA. 2 Acetyl-CoA <=> CoA + Acetoacetyl-CoA (R00238, EC 2.3.1.9). Catalysed by acetyl-CoA C-acetyltransferase: atoB2 (LC2W_1962).
- Acetoacetyl-CoA + Acetyl-CoA => (S)-3-Hydroxy-3-methylglutaryl-CoA. (S)-3-Hydroxy-3-methylglutaryl-CoA + CoA <=> Acetyl-CoA + H2O + Acetoacetyl-CoA (R01978, EC 2.3.3.10). Catalysed by hydroxymethylglutaryl-CoA synthase: LC2W_1960.
- Succinate semialdehyde => Succinate. Succinate semialdehyde + NAD+ + H2O <=> Succinate + NADH + H+ (R00713, EC 1.2.1.16). Catalysed by succinate-semialdehyde dehydrogenase / glutarate-semialdehyde dehydrogenase: LC2W_2441.
- Succinate semialdehyde => Succinate. Succinate semialdehyde + NADP+ + H2O <=> Succinate + NADPH + H+ (R00714, EC 1.2.1.16, 1.2.1.79). Catalysed by succinate-semialdehyde dehydrogenase / glutarate-semialdehyde dehydrogenase: LC2W_2441.
- Pyruvate => Acetyl-CoA. Acetyl-CoA + Formate <=> CoA + Pyruvate (R00212, EC 2.3.1.54). Catalysed by formate C-acetyltransferase: pflB (LC2W_1579).
- Pyruvate => (S)-2-Acetolactate. (S)-2-Acetolactate + CO2 <=> 2 Pyruvate (R00226, EC 2.2.1.6). Catalysed by acetolactate synthase I/II/III large subunit: LC2W_2016.
- (S)-2-Acetolactate => (R)-Acetoin. (S)-2-Acetolactate <=> (R)-Acetoin + CO2 (R02948, EC 4.1.1.5). Catalysed by acetolactate decarboxylase: LC2W_2014.
- Butanal => Butanoyl-CoA. Butanal + CoA + NAD+ <=> Butanoyl-CoA + NADH + H+ (R01172, EC 1.2.1.10). Catalysed by acetaldehyde dehydrogenase / alcohol dehydrogenase: LC2W_0851.
- Butanoyl-CoA <=> Butanoylphosphate. Butanoyl-CoA + Orthophosphate <=> CoA + Butanoylphosphate (R01174, EC 2.3.1.19). Catalysed by phosphate butyryltransferase: LC2W_1618.
- Butanoic acid <=> Butanoylphosphate. ATP + Butanoic acid <=> ADP + Butanoylphosphate (R01688, EC 2.7.2.7). Catalysed by butyrate kinase: LC2W_1617.
- Glutaconyl-1-CoA => Crotonoyl-CoA. Glutaconyl-1-CoA <=> Crotonoyl-CoA + CO2 (R03028, EC 1.3.8.6, 7.2.4.5). Catalysed by carboxybiotin decarboxylase: LC2W_2037; glutaconyl-CoA/methylmalonyl-CoA decarboxylase subunit gamma: LC2W_2038.
